Cardiolipin Biosynthesis CL(i-12:0/17:0/i-22:0/a-25:0) (SMP0224823)

Organism: Homo sapiens
Category: Metabolite Pathway / Metabolic

Summary
Cardiolipin (CL) is an important component of the inner mitochondrial membrane where it constitutes about 20% of the total lipid composition. It is essential for the optimal function of numerous enzymes that are involved in mitochondrial energy metabolism (Wikipedia). Cardiolipin biosynthesis occurs mainly in the mitochondria, but there also exists an alternative synthesis route for CDP-diacylglycerol that takes place in the endoplasmic reticulum. This second route may supplement this pathway. All membrane-localized enzymes are coloured dark green in the image. First, dihydroxyacetone phosphate (or glycerone phosphate) from glycolysis is used by the cytosolic enzyme glycerol-3-phosphate dehydrogenase [NAD(+)] to synthesize sn-glycerol 3-phosphate. Second, the mitochondrial outer membrane enzyme glycerol-3-phosphate acyltransferase esterifies an acyl-group to the sn-1 position of sn-glycerol 3-phosphate to form 1-acyl-sn-glycerol 3-phosphate (lysophosphatidic acid or LPA). Third, the enzyme 1-acyl-sn-glycerol-3-phosphate acyltransferase converts LPA into phosphatidic acid (PA or 1,2-diacyl-sn-glycerol 3-phosphate) by esterifying an acyl-group to the sn-2 position of the glycerol backbone. PA is then transferred to the inner mitochondrial membrane to continue cardiolipin synthesis. Fourth, magnesium-dependent phosphatidate cytidylyltransferase catalyzes the conversion of PA into CDP-diacylglycerol. Fifth, CDP-diacylglycerol--glycerol-3-phosphate 3-phosphatidyltransferase synthesizes phosphatidylglycerophosphate (PGP). Sixth, phosphatidylglycerophosphatase and protein-tyrosine phosphatase dephosphorylates PGP to form phosphatidylglycerol (PG). Last, cardiolipin synthase catalyzes the synthesis of cardiolipin by transferring a phosphatidyl group from a second CDP-diacylglycerol to PG. It requires a divalent metal cation cofactor.

Reactions among these elements
1. Dihydroxyacetone phosphate + NADH => Glycerol 3-phosphate + NAD; catalysed by Glycerol-3-phosphate dehydrogenase [NAD(+)], cytoplasmic (GPD1)
2. Isododecanoyl-CoA + Glycerol 3-phosphate => Coenzyme A + LysoPA(i-12:0/0:0); catalysed by Glycerol-3-phosphate acyltransferase (GPAM)

Proteins
Glycerol-3-phosphate dehydrogenase [NAD(+)], cytoplasmic (GPD1, P21695); 1-Acyl-sn-glycerol-3-phosphate acyltransferase epsilon (AGPAT5, Q9NUQ2); Phosphatidate cytidylyltransferase 2 (CDS2, O95674); CDP-diacylglycerol--glycerol-3-phosphate 3-phosphatidyltransferase, mitochondrial (PGS1, Q32NB8); Phosphatidylglycerophosphatase and protein-tyrosine phosphatase 1 (PTPMT1, Q8WUK0); Cardiolipin synthase (CRLS1, Q9UJA2); Glycerol-3-phosphate acyltransferase

Genes in the diagram
GPAM

Metabolites
CDP-DG(i-22:0/a-25:0); Coenzyme A; Cytidine monophosphate; Cytidine triphosphate; Dihydroxyacetone phosphate; Glycerol 3-phosphate; Heptadecanoyl-CoA; Hydrogen Ion; Isododecanoyl-CoA; LysoPA(i-12:0/0:0); NAD; NADH; PG(16:0/16:0); Phosphate; Pyrophosphate; Water

References
PMID 16678169, PMID 21173190, PMID 22409430, PMID 18238778, PMID 16460752, PMID 24549054, PMID 7772607, PMID 14702039, PMID 17974005